One subsystem of GCF_001422865 (apachecolab/GEM-Generation-Pipeline), a genome-scale metabolic model of an organism or community that the file does not name: 3 reactions and 3 genes.
The model file names no subsystems; reactions are grouped by the subsystem or pathway that their identifiers have in BiGG, VMH, KEGG or MetaCyc, so a group may be only a fragment of its pathway.

1. 4HGLSD, EC 1.2.1.88
   L 4 Hydroxyglutamate semialdehyde + H2O + Nicotinamide adenine dinucleotide <-> L erythro 4 Hydroxyglutamate + 2 H+ + Nicotinamide adenine dinucleotide - reduced  (cytosol)
   Genes: WP_056577248.1
   Rhea 31243, 31244; KEGG R05051; MetaNetX MNXR95015

2. Glycerate kinase, EC 2.7.1.31
   ATP + (R)-Glycerate -> 3-Phospho-D-glycerate + ADP + H+  (cytosol)
   Genes: WP_056576320.1
   Rhea 23516, 23517; KEGG R01514; MetaNetX MNXR100328

3. Glycolate dehydrogenase (NAD), EC 1.1.1.26, 1.1.1.29, 1.1.1.79
   Glyoxylate + H+ + Nicotinamide adenine dinucleotide - reduced -> Glycolate + Nicotinamide adenine dinucleotide  (cytosol)
   Genes: WP_056573089.1
   Rhea 18229, 18230; KEGG R00717; MetaNetX MNXR100331

Subsystem: Glyoxylate Metabolism